Transport, Inner Membrane in an organism or community that the file does not name (part 2 of 3)
Subsystem of SRR9219863.asm1 (Gibbons-Lab/2021_microbiome_course_data), a genome-scale metabolic model of an organism or community that the file does not name. It holds 406 reactions and 355 genes.
The model file names no subsystems; reactions are grouped by the subsystem or pathway that their identifiers have in BiGG, VMH, KEGG or MetaCyc, so a group may be only a fragment of its pathway.

151. L-glutamine transport via ABC system (periplasm), EC 3.6.3.21
   ATP [cytosol] + L-Glutamine [periplasm] + H2O [cytosol] -> ADP [cytosol] + L-Glutamine [cytosol] + H+ [cytosol] + Phosphate [cytosol]
   Genes: (k141_123_3 and k141_123_4) or (k141_545_170 and k141_545_171 and k141_545_172)

152. L-glutamate transport via ABC system (periplasm), EC 3.6.3.21
   ATP [cytosol] + L-Glutamate [periplasm] + H2O [cytosol] -> ADP [cytosol] + L-Glutamate [cytosol] + H+ [cytosol] + Phosphate [cytosol]
   Genes: (k141_1079_287 and k141_1079_288 and k141_1079_289 and k141_1079_290) or (k141_1155_89 and k141_1155_90 and k141_1155_91 and k141_1155_92)

153. 4-aminobutyrate/glutamate antiport (periplasm)
   4-Aminobutanoate [cytosol] + L-Glutamate [periplasm] <-> 4-Aminobutanoate [periplasm] + L-Glutamate [cytosol]
   Genes: k141_189_17

154. 4-aminobutyrate transport in via proton symport (periplasm)
   4-Aminobutanoate [periplasm] + H+ [periplasm] -> 4-Aminobutanoate [cytosol] + H+ [cytosol]
   Genes: k141_212_10

155. L-glutamate transport via proton symport, reversible (periplasm)
   L-Glutamate [periplasm] + H+ [periplasm] -> L-Glutamate [cytosol] + H+ [cytosol]
   Genes: k141_341_2 or k141_887_60

156. Na+/glutamate symport (periplasm)
   L-Glutamate [periplasm] + Sodium [periplasm] -> L-Glutamate [cytosol] + Sodium [cytosol]
   Genes: k141_341_2 or k141_956_19

157. Glyceraldehyde facilitated diffusion (periplasm)
   D-Glyceraldehyde [periplasm] <-> D-Glyceraldehyde [cytosol]
   Genes: k141_908_79

158. Sn-Glycerol 2-phosphate transport via ABC system (periplasm)
   ATP [cytosol] + Glycerol 2-phosphate [periplasm] + H2O [cytosol] -> ADP [cytosol] + Glycerol 2-phosphate [cytosol] + H+ [cytosol] + Phosphate [cytosol]
   Genes: k141_434_112 and k141_434_113 and k141_434_114 and k141_434_115

159. Sn-Glycerol 3-phosphate transport via ABC system (periplasm), EC 3.6.3.20
   ATP [cytosol] + Glycerol 3-phosphate [periplasm] + H2O [cytosol] -> ADP [cytosol] + Glycerol 3-phosphate [cytosol] + H+ [cytosol] + Phosphate [cytosol]
   Genes: k141_434_112 and k141_434_113 and k141_434_114 and k141_434_115

160. Glycerol-3-phosphate : phosphate antiporter (periplasm)
   Glycerol 3-phosphate [periplasm] + Phosphate [cytosol] -> Glycerol 3-phosphate [cytosol] + Phosphate [periplasm]
   Genes: k141_834_12

161. D-glycerate transport via proton symport, reversible (periplasm)
   (R)-Glycerate [periplasm] + H+ [periplasm] -> (R)-Glycerate [cytosol] + H+ [cytosol]
   Genes: k141_1079_158 or k141_212_132

162. Glycolate transport via proton symport, reversible (periplasm)
   Glycolate [periplasm] + H+ [periplasm] -> Glycolate [cytosol] + H+ [cytosol]
   Genes: k141_1079_2 or k141_956_67

163. Glycolate transport via sodium symport (periplasm)
   Glycolate [periplasm] + Sodium [periplasm] -> Glycolate [cytosol] + Sodium [cytosol]
   Genes: k141_887_70

164. Glycerol transport via channel (periplasm)
   Glycerol [cytosol] <-> Glycerol [periplasm]
   Genes: k141_908_79 (can also be spontaneous)

165. Guanine transport in via proton symport (periplasm)
   Guanine [periplasm] + H+ [periplasm] -> Guanine [cytosol] + H+ [cytosol]
   Genes: k141_684_57 or k141_684_6 or k141_949_51 or k141_956_18

166. Guanine transport via diffusion (periplasm)
   Guanine [periplasm] <-> Guanine [cytosol]
   Genes: k141_887_73 or k141_949_48 or k141_956_18

167. H2O transport via diffusion (periplasm)
   H2O [periplasm] <-> H2O [cytosol]
   Genes: k141_545_56 (can also be spontaneous)

168. H2s transport (periplasm)
   Hydrogen sulfide [cytosol] -> Hydrogen sulfide [periplasm]
   Genes: none (spontaneous)

169. Hydrogen transport diffusion (periplasm)
   Hydrogen [periplasm] <-> Hydrogen [cytosol]
   Genes: (k141_1025_3 and k141_198_34 and k141_628_1) (can also be spontaneous)

170. S 3 Hydroxyacetylthio acid transport diffusion C40   periplasm
   3 Hydroxy 4 acetylthiobutanoic acid [periplasm] <-> 3 Hydroxy 4 acetylthiobutanoic acid [cytosol]

171. 3-hydroxycinnamic acid transport via proton symport, reversible (periplasm)
   3-hydroxycinnamic acid [periplasm] + H+ [periplasm] -> 3-hydroxycinnamic acid [cytosol] + H+ [cytosol]
   Genes: k141_766_15

172. Hexanoate transport via proton symport, reversible (periplasm)
   H+ [periplasm] + Hexanoate (n-C6:0) [periplasm] -> H+ [cytosol] + Hexanoate (n-C6:0) [cytosol]
   Genes: k141_1164_173

173. L-histidine transport via ABC system (periplasm), EC 3.6.3.21
   ATP [cytosol] + H2O [cytosol] + L-Histidine [periplasm] -> ADP [cytosol] + H+ [cytosol] + L-Histidine [cytosol] + Phosphate [cytosol]
   Genes: (k141_1079_287 and k141_1079_288 and k141_1079_289 and k141_1079_290) or (k141_1109_2 and k141_165_2 and k141_165_3 and k141_434_119) or (k141_745_53 and k141_745_54 and k141_745_55 and k141_745_56)

174. L-histidine reversible transport via proton symport (periplasm)
   H+ [periplasm] + L-Histidine [periplasm] -> H+ [cytosol] + L-Histidine [cytosol]
   Genes: k141_204_29 or k141_434_136

175. L-homoserineserine efflux via proton symport
   H+ [periplasm] + L-Homoserine [cytosol] -> H+ [cytosol] + L-Homoserine [periplasm]
   Genes: k141_545_168 or k141_716_57

176. 3-(3-hydroxyphenyl)propionate transport via proton symport, reversible (periplasm)
   3-(3-hydroxy-phenyl)propionate [periplasm] + H+ [periplasm] -> 3-(3-hydroxy-phenyl)propionate [cytosol] + H+ [cytosol]
   Genes: k141_766_15

177. Hypoxanthine transport in via proton symport (periplasm)
   H+ [periplasm] + Hypoxanthine [periplasm] -> H+ [cytosol] + Hypoxanthine [cytosol]
   Genes: k141_684_57 or k141_684_6

178. Hypoxanthine transport (periplasm)
   Hypoxanthine [periplasm] <-> Hypoxanthine [cytosol]
   Genes: k141_887_73 or k141_949_48

179. Isocitrate transport in via proton symport
   H+ [periplasm] + Isocitrate [periplasm] -> H+ [cytosol] + Isocitrate [cytosol]
   Genes: k141_1318_69

180. L-idonate transport via proton symport, reversible (periplasm), EC 3.6.3
   H+ [periplasm] + L-Idonate [periplasm] -> H+ [cytosol] + L-Idonate [cytosol]
   Genes: k141_434_73

181. Indole transport via proton symport, irreversible (periplasm)
   H+ [periplasm] + Indole [periplasm] -> H+ [cytosol] + Indole [cytosol]
   Genes: k141_730_74 or (k141_1079_284 and k141_1079_285) or (k141_1079_284 and k141_1079_70) or (k141_730_74 and k141_772_5) or (k141_1079_284 and k141_1079_285 and k141_1079_70)

182. Indole transport via proton symport, reversible (periplasm)
   H+ [periplasm] + Indole [periplasm] -> H+ [cytosol] + Indole [cytosol]
   Genes: k141_1079_190

183. Na+/myo-inositol symporter (periplasm)
   Myo-Inositol [periplasm] + Sodium [periplasm] -> Myo-Inositol [cytosol] + Sodium [cytosol]
   Genes: k141_684_23

184. Isethionate transport via ABC system (periplasm)
   ATP [cytosol] + H2O [cytosol] + Isethionic acid [periplasm] -> ADP [cytosol] + H+ [cytosol] + Isethionic acid [cytosol] + Phosphate [cytosol]
   Genes: k141_198_5 or k141_766_6 or (k141_198_2 and k141_198_5) or (k141_766_5 and k141_766_6) or (k141_198_2 and k141_198_3 and k141_198_5) or (k141_766_5 and k141_766_6 and k141_766_7)

185. L-alanyl-D-glutamate transport in via proton symport (periplasm)
   L-alanine-D-glutamate [periplasm] + H+ [periplasm] -> L-alanine-D-glutamate [cytosol] + H+ [cytosol]
   Genes: k141_1376_50 or k141_677_81 or k141_772_34 or k141_887_10

186. L-alanyl-L-glutamate transport in via proton symport (periplasm)
   L-alanine-L-glutamate [periplasm] + H+ [periplasm] -> L-alanine-L-glutamate [cytosol] + H+ [cytosol]
   Genes: k141_1376_50 or k141_677_81 or k141_772_34 or k141_887_10

187. Lipoate transport via proton symport (periplasm)
   H+ [periplasm] + Lipoate [periplasm] -> H+ [cytosol] + Lipoate [cytosol]

188. L-Lyxose transport via proton symport (periplasm)
   H+ [periplasm] + L-Lyxose [periplasm] -> H+ [cytosol] + L-Lyxose [cytosol]
   Genes: k141_908_59

189. L-lactate reversible transport via proton symport (periplasm)
   H+ [periplasm] + L-Lactate [periplasm] -> H+ [cytosol] + L-Lactate [cytosol]
   Genes: k141_1079_2 or k141_956_67

190. D-Malate transport via proton symport (2 H) (periplasm)
   2 H+ [periplasm] + D-Malate [periplasm] -> 2 H+ [cytosol] + D-Malate [cytosol]
   Genes: k141_1182_68

191. Maltohexaose transport via ABC system (periplasm)
   ATP [cytosol] + H2O [cytosol] + Maltohexaose [periplasm] -> ADP [cytosol] + H+ [cytosol] + Maltohexaose [cytosol] + Phosphate [cytosol]
   Genes: k141_887_102 and k141_887_103 and k141_887_104 and k141_887_105

192. Maltopentaose transport via ABC system (periplasm)
   ATP [cytosol] + H2O [cytosol] + Maltopentaose [periplasm] -> ADP [cytosol] + H+ [cytosol] + Maltopentaose [cytosol] + Phosphate [cytosol]
   Genes: k141_887_102 and k141_887_103 and k141_887_104 and k141_887_105

193. Maltotriose transport via ABC system (periplasm), EC 3.6.3
   ATP [cytosol] + H2O [cytosol] + Maltotriose [periplasm] -> ADP [cytosol] + H+ [cytosol] + Maltotriose [cytosol] + Phosphate [cytosol]
   Genes: k141_887_102 and k141_887_103 and k141_887_104 and k141_887_105

194. Maltotetraose transport via ABC system (periplasm), EC 3.6.3
   ATP [cytosol] + H2O [cytosol] + Maltotetraose [periplasm] -> ADP [cytosol] + H+ [cytosol] + Maltotetraose [cytosol] + Phosphate [cytosol]
   Genes: k141_887_102 and k141_887_103 and k141_887_104 and k141_887_105

195. Maltose transport via ABC system (periplasm), EC 3.6.3.19
   ATP [cytosol] + H2O [cytosol] + Maltose [periplasm] -> ADP [cytosol] + H+ [cytosol] + Maltose [cytosol] + Phosphate [cytosol]
   Genes: k141_887_102 and k141_887_103 and k141_887_104 and k141_887_105

196. Malate transport via proton symport (2 H) (periplasm)
   2 H+ [periplasm] + L-Malate [periplasm] -> 2 H+ [cytosol] + L-Malate [cytosol]
   Genes: k141_1182_68

197. Malate transport via proton symport (3 H) (periplasm)
   3 H+ [periplasm] + L-Malate [periplasm] -> 3 H+ [cytosol] + L-Malate [cytosol]
   Genes: k141_608_5 or k141_887_17

198. Mannose-6-phosphate transport via phosphate antiport (periplasm)
   D-Mannose 6-phosphate [periplasm] + 2 Phosphate [cytosol] -> D-Mannose 6-phosphate [cytosol] + 2 Phosphate [periplasm]
   Genes: k141_684_8

199. Methanol reversible transport via diffusion (periplasm)
   Methanol [periplasm] <-> Methanol [cytosol]
   Genes: none (spontaneous)

200. D-methionine transport via ABC system (periplasm)
   ATP [cytosol] + H2O [cytosol] + D-Methionine [periplasm] -> ADP [cytosol] + H+ [cytosol] + D-Methionine [cytosol] + Phosphate [cytosol]
   Genes: (k141_1122_59 and k141_1122_60) or (k141_1122_58 and k141_1122_59 and k141_1122_60) or (k141_1122_58 and k141_1122_60 and k141_993_2) or (k141_1122_60 and k141_824_2 and k141_993_2)

201. 1-O-methyl-Beta-D-glucuronate transport via proton symport (periplasm)
   H+ [periplasm] + 1-O-methyl-Beta-D-glucuronate [periplasm] -> H+ [cytosol] + 1-O-methyl-Beta-D-glucuronate [cytosol]
   Genes: k141_677_100

202. L-methionine S-oxide transport via ABC system (periplasm)
   ATP [cytosol] + H2O [cytosol] + L-Methionine Sulfoxide [periplasm] -> ADP [cytosol] + H+ [cytosol] + L-Methionine Sulfoxide [cytosol] + Phosphate [cytosol]

203. L-methionine R-oxide transport via ABC system (periplasm)
   ATP [cytosol] + H2O [cytosol] + L-methionine-R-sulfoxide [periplasm] -> ADP [cytosol] + H+ [cytosol] + L-methionine-R-sulfoxide [cytosol] + Phosphate [cytosol]

204. Magnesium transport in via proton symport (periplasm)
   H+ [periplasm] + Magnesium [periplasm] -> H+ [cytosol] + Magnesium [cytosol]
   Genes: k141_716_47

205. S-methylmethionine permease (periplasm)
   H+ [periplasm] + S-Methyl-L-methionine [periplasm] -> H+ [cytosol] + S-Methyl-L-methionine [cytosol]
   Genes: k141_1164_107

206. Methanesulfonate transport via ABC system (periplasm)
   ATP [cytosol] + H2O [cytosol] + Methanesulfonate [periplasm] -> ADP [cytosol] + H+ [cytosol] + Methanesulfonate [cytosol] + Phosphate [cytosol]
   Genes: k141_198_5 or k141_766_6 or (k141_198_2 and k141_198_5) or (k141_766_5 and k141_766_6) or (k141_198_2 and k141_198_3 and k141_198_5) or (k141_766_5 and k141_766_6 and k141_766_7)

207. Passive diffusion
   M-Xylene [periplasm] <-> M-Xylene [cytosol]

208. Nicotinic acid transport via proton symport  periplasm
   H+ [periplasm] + Nicotinate [periplasm] -> H+ [cytosol] + Nicotinate [cytosol]
   Genes: k141_608_177

209. Ammonia transport out via proton antiport
   H+ [periplasm] + Ammonium [cytosol] -> H+ [cytosol] + Ammonium [periplasm]
   Genes: k141_1275_8

210. NMN permease (periplasm)
   NMN [periplasm] -> NMN [cytosol]
   Genes: k141_1376_4

211. Nitrate transport via ABC system (periplasm), EC 3.6.3.26
   ATP [cytosol] + H2O [cytosol] + Nitrate [periplasm] -> ADP [cytosol] + H+ [cytosol] + Nitrate [cytosol] + Phosphate [cytosol]
   Genes: k141_198_2 or (k141_198_3 and k141_766_6) or (k141_766_5 and k141_766_6)

212. Nitrate transport in via proton symport (periplasm)
   H+ [periplasm] + Nitrate [periplasm] -> H+ [cytosol] + Nitrate [cytosol]
   Genes: k141_197_14

213. Oxaloacetate transport via proton symport 2 H  periplasm
   2 H+ [periplasm] + Oxaloacetate [periplasm] -> 2 H+ [cytosol] + Oxaloacetate [cytosol]
   Genes: k141_1182_68

214. Orotate transport via proton symport (2 H) (periplasm)
   2 H+ [periplasm] + Orotate [periplasm] -> 2 H+ [cytosol] + Orotate [cytosol]
   Genes: k141_1182_68

215. Phosphatidate transport via ABC system (n-C12:0, periplasm)
   ATP [cytosol] + H2O [cytosol] + 1,2-didodecanoyl-sn-glycerol 3-phosphate [cytosol] -> ADP [cytosol] + H+ [cytosol] + 1,2-didodecanoyl-sn-glycerol 3-phosphate [periplasm] + Phosphate [cytosol]
   Genes: k141_545_20

216. Phosphatidate transport via ABC system (n-C14:0, periplasm)
   ATP [cytosol] + H2O [cytosol] + 1,2-ditetradecanoyl-sn-glycerol 3-phosphate [cytosol] -> ADP [cytosol] + H+ [cytosol] + 1,2-ditetradecanoyl-sn-glycerol 3-phosphate [periplasm] + Phosphate [cytosol]
   Genes: k141_545_20

217. Phosphatidate transport via ABC system (n-C14:1, periplasm)
   ATP [cytosol] + H2O [cytosol] + 1,2-ditetradec-7-enoyl-sn-glycerol 3-phosphate [cytosol] -> ADP [cytosol] + H+ [cytosol] + 1,2-ditetradec-7-enoyl-sn-glycerol 3-phosphate [periplasm] + Phosphate [cytosol]
   Genes: k141_545_20

218. Phosphatidate transport via ABC system (n-C16:0, periplasm)
   ATP [cytosol] + H2O [cytosol] + 1,2-dihexadecanoyl-sn-glycerol 3-phosphate [cytosol] -> ADP [cytosol] + H+ [cytosol] + 1,2-dihexadecanoyl-sn-glycerol 3-phosphate [periplasm] + Phosphate [cytosol]
   Genes: k141_545_20

219. Phosphatidate transport via ABC system (n-C16:1, periplasm)
   ATP [cytosol] + H2O [cytosol] + 1,2-dihexadec-9-enoyl-sn-glycerol 3-phosphate [cytosol] -> ADP [cytosol] + H+ [cytosol] + 1,2-dihexadec-9-enoyl-sn-glycerol 3-phosphate [periplasm] + Phosphate [cytosol]
   Genes: k141_545_20

220. Phosphatidate transport via ABC system (n-C18:0, periplasm)
   ATP [cytosol] + H2O [cytosol] + 1,2-dioctadecanoyl-sn-glycerol 3-phosphate [cytosol] -> ADP [cytosol] + H+ [cytosol] + 1,2-dioctadecanoyl-sn-glycerol 3-phosphate [periplasm] + Phosphate [cytosol]
   Genes: k141_545_20

221. Phosphatidate transport via ABC system (n-C18:1, periplasm)
   ATP [cytosol] + H2O [cytosol] + 1,2-dioctadec-11-enoyl-sn-glycerol 3-phosphate [cytosol] -> ADP [cytosol] + H+ [cytosol] + 1,2-dioctadec-11-enoyl-sn-glycerol 3-phosphate [periplasm] + Phosphate [cytosol]
   Genes: k141_545_20

222. Phenylacetic acid transport via sodium symport MSF
   Sodium [periplasm] + Phenylacetic acid [periplasm] <-> Sodium [cytosol] + Phenylacetic acid [cytosol]
   Genes: k141_887_70

223. Phosphatidylethanolamine transport via ABC system (n-C12:0, periplasm)
   ATP [cytosol] + H2O [cytosol] + Phosphatidylethanolamine (didodecanoyl, n-C12:0) [cytosol] -> ADP [cytosol] + H+ [cytosol] + Phosphatidylethanolamine (didodecanoyl, n-C12:0) [periplasm] + Phosphate [cytosol]
   Genes: k141_545_20

224. Phosphatidylethanolamine transport via ABC system (n-C14:0, periplasm)
   ATP [cytosol] + H2O [cytosol] + Phosphatidylethanolamine (ditetradecanoyl, n-C14:0) [cytosol] -> ADP [cytosol] + H+ [cytosol] + Phosphatidylethanolamine (ditetradecanoyl, n-C14:0) [periplasm] + Phosphate [cytosol]
   Genes: k141_545_20

225. Phosphatidylethanolamine transport via ABC system (n-C14:1, periplasm)
   ATP [cytosol] + H2O [cytosol] + Phosphatidylethanolamine (ditetradec-7-enoyl, n-C14:1) [cytosol] -> ADP [cytosol] + H+ [cytosol] + Phosphatidylethanolamine (ditetradec-7-enoyl, n-C14:1) [periplasm] + Phosphate [cytosol]
   Genes: k141_545_20

226. Phosphatidylethanolamine transport via ABC system (n-C16:0, periplasm)
   ATP [cytosol] + H2O [cytosol] + Phosphatidylethanolamine (dihexadecanoyl, n-C16:0) [cytosol] -> ADP [cytosol] + H+ [cytosol] + Phosphatidylethanolamine (dihexadecanoyl, n-C16:0) [periplasm] + Phosphate [cytosol]
   Genes: k141_545_20

227. Phosphatidylethanolamine transport via ABC system (n-C16:1, periplasm)
   ATP [cytosol] + H2O [cytosol] + Phosphatidylethanolamine (dihexadec-9enoyl, n-C16:1) [cytosol] -> ADP [cytosol] + H+ [cytosol] + Phosphatidylethanolamine (dihexadec-9enoyl, n-C16:1) [periplasm] + Phosphate [cytosol]
   Genes: k141_545_20

228. Phosphatidylethanolamine transport via ABC system (n-C18:0, periplasm)
   ATP [cytosol] + H2O [cytosol] + Phosphatidylethanolamine (dioctadecanoyl, n-C18:0) [cytosol] -> ADP [cytosol] + H+ [cytosol] + Phosphatidylethanolamine (dioctadecanoyl, n-C18:0) [periplasm] + Phosphate [cytosol]
   Genes: k141_545_20

229. Phosphatidylethanolamine transport via ABC system (n-C18:1, periplasm)
   ATP [cytosol] + H2O [cytosol] + Phosphatidylethanolamine (dioctadec-11-enoyl, n-C18:1) [cytosol] -> ADP [cytosol] + H+ [cytosol] + Phosphatidylethanolamine (dioctadec-11-enoyl, n-C18:1) [periplasm] + Phosphate [cytosol]
   Genes: k141_545_20

230. Phosphoenolpyruvate phosphate antiporter periplasm
   Phosphoenolpyruvate [periplasm] + Phosphate [cytosol] -> Phosphoenolpyruvate [cytosol] + Phosphate [periplasm]
   Genes: k141_834_12

231. N-Acetyl-D-glucosamine transport via PEP:Pyr PTS  (periplasm)
   N-Acetyl-D-glucosamine [periplasm] + Phosphoenolpyruvate [cytosol] -> N-Acetyl-D-glucosamine 6-phosphate [cytosol] + Pyruvate [cytosol]
   Genes: (k141_1155_104 and k141_745_141) or (k141_1155_104 and k141_745_141 and k141_745_142) or (k141_499_52 and k141_745_141 and k141_745_143) or (k141_499_52 and k141_745_141 and k141_745_142 and k141_745_143)

232. N-acetyl-D-mannosamine transport via PTS  (periplasm)
   N-Acetyl-D-mannosamine [periplasm] + Phosphoenolpyruvate [cytosol] -> N-Acetyl-D-mannosamine 6-phosphate [cytosol] + Pyruvate [cytosol]
   Genes: (k141_1227_81 and k141_1227_82 and k141_1227_83 and k141_745_141) or (k141_1227_81 and k141_1227_82 and k141_1227_83 and k141_745_141 and k141_745_142)

233. N-acetylmuramate transport via PEP:Pyr PTS (periplasm)
   N-Acetylmuramate [periplasm] + Phosphoenolpyruvate [cytosol] -> N-acetylmuramate 6-phosphate [cytosol] + Pyruvate [cytosol]
   Genes: (k141_745_141 and k141_745_142 and k141_745_143) or (k141_745_141 and k141_745_142 and k141_745_143 and k141_745_154)

234. Arbutin transport via PEP:Pyr PTS (periplasm)
   Arbutin [periplasm] + Phosphoenolpyruvate [cytosol] -> Arbutin 6-phosphate [cytosol] + Pyruvate [cytosol]
   Genes: (k141_212_57 and k141_745_141 and k141_745_142) or (k141_212_58 and k141_745_141 and k141_745_142)

235. L-ascorbate transport via PEP:Pyr PTS (periplasm)
   L-Ascorbate [periplasm] + Phosphoenolpyruvate [cytosol] -> L-ascorbate-6-phosphate [cytosol] + Pyruvate [cytosol]
   Genes: (k141_608_58 and k141_608_59 and k141_745_141 and k141_745_142) or (k141_608_57 and k141_608_58 and k141_608_59 and k141_745_141 and k141_745_142)

236. Cellobiose transport via PEPPyr PTS
   Cellobiose [extracellular space] + Phosphoenolpyruvate [cytosol] -> 6-Phospho-beta-D-glucosyl-(1,4)-D-glucose [cytosol] + Pyruvate [cytosol]
   Genes: k141_745_142 or (k141_1227_161 and k141_745_142) or (k141_1227_160 and k141_1227_162 and k141_745_142) or (k141_212_57 and k141_745_141 and k141_745_142) or (k141_1227_160 and k141_1227_161 and k141_1227_162 and k141_745_142) or (k141_1227_160 and k141_1227_161 and k141_677_151 and k141_745_142) or (k141_1227_161 and k141_1227_162 and k141_677_149 and k141_745_142) or (k141_1227_160 and k141_1227_161 and k141_1227_162 and k141_745_141 and k141_745_142)

237. Chitobiose transport via PEP:Pyr PTS (periplasm)
   N,N'-diacetylchitobiose [periplasm] + Phosphoenolpyruvate [cytosol] -> Diacetylchitobiose-6-phosphate [cytosol] + Pyruvate [cytosol]
   Genes: k141_745_142 or (k141_1227_160 and k141_1227_161 and k141_1227_162 and k141_745_141 and k141_745_142)

238. Fructose transport via PEP:Pyr PTS (f6p generating) (periplasm)
   D-Fructose [periplasm] + Phosphoenolpyruvate [cytosol] -> D-Fructose 6-phosphate [cytosol] + Pyruvate [cytosol]
   Genes: (k141_1227_81 and k141_1227_82 and k141_1227_83 and k141_745_141) or (k141_1227_81 and k141_1227_82 and k141_1227_83 and k141_745_141 and k141_745_142)

239. D-fructose transport via PEP:Pyr PTS (periplasm)
   D-Fructose [periplasm] + Phosphoenolpyruvate [cytosol] -> D-Fructose 1-phosphate [cytosol] + Pyruvate [cytosol]
   Genes: (k141_1164_118 and k141_745_142) or (k141_1164_118 and k141_1164_120 and k141_745_141) or (k141_1164_118 and k141_1164_120 and k141_745_141 and k141_745_142)

240. Galactitol transport via PEP:Pyr PTS (periplasm)
   Galactitol [periplasm] + Phosphoenolpyruvate [cytosol] -> Galactitol 1-phosphate [cytosol] + Pyruvate [cytosol]
   Genes: (k141_1164_28 and k141_1164_29 and k141_745_141 and k141_745_142) or (k141_1164_27 and k141_1164_28 and k141_1164_29 and k141_745_141 and k141_745_142)

241. D-glucosamine transport via PEP:Pyr PTS (periplasm)
   D-Glucosamine [periplasm] + Phosphoenolpyruvate [cytosol] -> D-Glucosamine 6-phosphate [cytosol] + Pyruvate [cytosol]
   Genes: (k141_1227_81 and k141_1227_82 and k141_1227_83 and k141_745_141) or (k141_1227_81 and k141_1227_82 and k141_1227_83 and k141_745_141 and k141_745_142)

242. D-glucose transport via PEP:Pyr PTS (periplasm)
   D-Glucose [periplasm] + Phosphoenolpyruvate [cytosol] -> D-Glucose 6-phosphate [cytosol] + Pyruvate [cytosol]
   Genes: (k141_745_141 and k141_745_143) or (k141_499_52 and k141_745_141 and k141_745_143) or (k141_745_141 and k141_745_142 and k141_745_143) or (k141_1227_81 and k141_1227_82 and k141_1227_83 and k141_745_141) or (k141_499_52 and k141_745_141 and k141_745_142 and k141_745_143) or (k141_677_95 and k141_745_141 and k141_745_142 and k141_745_143) or (k141_1227_81 and k141_1227_82 and k141_1227_83 and k141_745_141 and k141_745_142)

243. Maltose transport via PEP:Pyr PTS (periplasm)
   Maltose [periplasm] + Phosphoenolpyruvate [cytosol] -> Maltose 6'-phosphate [cytosol] + Pyruvate [cytosol]
   Genes: (k141_745_141 and k141_745_143) or (k141_745_141 and k141_745_142 and k141_745_143) or (k141_677_95 and k141_745_141 and k141_745_142 and k141_745_143)

244. 2-O-alpha-mannosyl-D-glycerate transport via PEP:Pyr PTS (periplasm)
   2(alpha-D-Mannosyl)-D-glycerate [periplasm] + Phosphoenolpyruvate [cytosol] -> 2(alpha-D-Mannosyl-6-phosphate)-D-glycerate [cytosol] + Pyruvate [cytosol]
   Genes: k141_1164_118 and k141_745_141 and k141_745_142

245. D-mannose transport via PEP:Pyr PTS (periplasm)
   D-Mannose [periplasm] + Phosphoenolpyruvate [cytosol] -> D-Mannose 6-phosphate [cytosol] + Pyruvate [cytosol]
   Genes: (k141_1227_81 and k141_1227_82 and k141_1227_83 and k141_745_141) or (k141_1227_81 and k141_1227_82 and k141_1227_83 and k141_745_141 and k141_745_142)

246. Mannitol transport via PEP:Pyr PTS (periplasm)
   D-Mannitol [periplasm] + Phosphoenolpyruvate [cytosol] -> D-Mannitol 1-phosphate [cytosol] + Pyruvate [cytosol]
   Genes: (k141_745_141 and k141_956_74) or (k141_745_141 and k141_745_142 and k141_956_74) or (k141_745_141 and k141_745_142 and k141_949_93 and k141_949_94) or (k141_212_44 and k141_212_45 and k141_212_46 and k141_745_141 and k141_745_142)

247. D-sorbitol transport via PEP:Pyr PTS (periplasm)
   Phosphoenolpyruvate [cytosol] + D-Sorbitol [periplasm] -> Pyruvate [cytosol] + D-Sorbitol 6-phosphate [cytosol]
   Genes: k141_212_44 and k141_212_45 and k141_212_46 and k141_745_141 and k141_745_142

248. Sucrose transport via PEP:Pyr  (periplasm)
   Phosphoenolpyruvate [cytosol] + Sucrose [periplasm] -> Pyruvate [cytosol] + Sucrose 6-phosphate [cytosol]
   Genes: k141_608_104 or (k141_745_141 and k141_745_142 and k141_745_143) or (k141_745_141 and k141_745_142 and k141_745_143 and k141_745_154)

249. D Tagatose transport via PEPPyr PTS periplasm
   Phosphoenolpyruvate [cytosol] + D-Tagatose [periplasm] -> Pyruvate [cytosol] + D-Tagatose-1-phosphate [cytosol]
   Genes: k141_1164_118 and k141_1164_120 and k141_745_142

250. Trehalose transport via PEP:Pyr PTS (periplasm), EC 2.7.1.69
   Phosphoenolpyruvate [cytosol] + Trehalose [periplasm] -> Pyruvate [cytosol] + Alpha,alpha'-Trehalose 6-phosphate [cytosol]
   Genes: k141_684_26 or (k141_608_104 and k141_745_141 and k141_745_143) or (k141_745_141 and k141_745_142 and k141_745_143) or (k141_608_104 and k141_745_141 and k141_745_142 and k141_745_143)

251. Phosphatidylglycerol transport via ABC system (n-C12:0, periplasm)
   ATP [cytosol] + H2O [cytosol] + Phosphatidylglycerol (didodecanoyl, n-C12:0) [cytosol] -> ADP [cytosol] + H+ [cytosol] + Phosphatidylglycerol (didodecanoyl, n-C12:0) [periplasm] + Phosphate [cytosol]
   Genes: k141_545_20

252. Phosphatidylglycerol transport via ABC system (n-C14:0, periplasm)
   ATP [cytosol] + H2O [cytosol] + Phosphatidylglycerol (ditetradecanoyl, n-C14:0) [cytosol] -> ADP [cytosol] + H+ [cytosol] + Phosphatidylglycerol (ditetradecanoyl, n-C14:0) [periplasm] + Phosphate [cytosol]
   Genes: k141_545_20

253. Phosphatidylglycerol transport via ABC system (n-C14:1, periplasm)
   ATP [cytosol] + H2O [cytosol] + Phosphatidylglycerol (ditetradec-7-enoyl, n-C14:1) [cytosol] -> ADP [cytosol] + H+ [cytosol] + Phosphatidylglycerol (ditetradec-7-enoyl, n-C14:1) [periplasm] + Phosphate [cytosol]
   Genes: k141_545_20

254. Phosphatidylglycerol transport via ABC system (n-C16:0, periplasm)
   ATP [cytosol] + H2O [cytosol] + Phosphatidylglycerol (dihexadecanoyl, n-C16:0) [cytosol] -> ADP [cytosol] + H+ [cytosol] + Phosphatidylglycerol (dihexadecanoyl, n-C16:0) [periplasm] + Phosphate [cytosol]
   Genes: k141_545_20

255. Phosphatidylglycerol transport via ABC system (n-C16:1, periplasm)
   ATP [cytosol] + H2O [cytosol] + Phosphatidylglycerol (dihexadec-9-enoyl, n-C16:1) [cytosol] -> ADP [cytosol] + H+ [cytosol] + Phosphatidylglycerol (dihexadec-9-enoyl, n-C16:1) [periplasm] + Phosphate [cytosol]
   Genes: k141_545_20

256. Phosphatidylglycerol transport via ABC system (n-C18:0, periplasm)
   ATP [cytosol] + H2O [cytosol] + Phosphatidylglycerol (dioctadecanoyl, n-C18:0) [cytosol] -> ADP [cytosol] + H+ [cytosol] + Phosphatidylglycerol (dioctadecanoyl, n-C18:0) [periplasm] + Phosphate [cytosol]
   Genes: k141_545_20

257. Phosphatidylglycerol transport via ABC system (n-C18:1, periplasm)
   ATP [cytosol] + H2O [cytosol] + Phosphatidylglycerol (dioctadec-11-enoyl, n-C18:1) [cytosol] -> ADP [cytosol] + H+ [cytosol] + Phosphatidylglycerol (dioctadec-11-enoyl, n-C18:1) [periplasm] + Phosphate [cytosol]
   Genes: k141_545_20

258. Phosphatidylglycerophosphate transport via ABC system (n-C12:0, periplasm)
   ATP [cytosol] + H2O [cytosol] + Phosphatidylglycerophosphate (didodecanoyl, n-C12:0) [cytosol] -> ADP [cytosol] + H+ [cytosol] + Phosphatidylglycerophosphate (didodecanoyl, n-C12:0) [periplasm] + Phosphate [cytosol]
   Genes: k141_545_20

259. Phosphatidylglycerophosphate transport via ABC system (n-C14:0, periplasm)
   ATP [cytosol] + H2O [cytosol] + Phosphatidylglycerophosphate (ditetradecanoyl, n-C14:0) [cytosol] -> ADP [cytosol] + H+ [cytosol] + Phosphatidylglycerophosphate (ditetradecanoyl, n-C14:0) [periplasm] + Phosphate [cytosol]
   Genes: k141_545_20

260. Phosphatidylglycerophosphate transport via ABC system (n-C14:1, periplasm)
   ATP [cytosol] + H2O [cytosol] + Phosphatidylglycerophosphate (ditetradec-7-enoyl, n-C14:1) [cytosol] -> ADP [cytosol] + H+ [cytosol] + Phosphatidylglycerophosphate (ditetradec-7-enoyl, n-C14:1) [periplasm] + Phosphate [cytosol]
   Genes: k141_545_20

261. Phosphatidylglycerophosphate transport via ABC system (n-C16:0, periplasm)
   ATP [cytosol] + H2O [cytosol] + Phosphatidylglycerophosphate (dihexadecanoyl, n-C16:0) [cytosol] -> ADP [cytosol] + H+ [cytosol] + Phosphatidylglycerophosphate (dihexadecanoyl, n-C16:0) [periplasm] + Phosphate [cytosol]
   Genes: k141_545_20

262. Phosphatidylglycerophosphate transport via ABC system (n-C16:1, periplasm)
   ATP [cytosol] + H2O [cytosol] + Phosphatidylglycerophosphate (dihexadec-9-enoyl, n-C16:1) [cytosol] -> ADP [cytosol] + H+ [cytosol] + Phosphatidylglycerophosphate (dihexadec-9-enoyl, n-C16:1) [periplasm] + Phosphate [cytosol]
   Genes: k141_545_20

263. Phosphatidylglycerophosphate transport via ABC system (n-C18:0, periplasm)
   ATP [cytosol] + H2O [cytosol] + Phosphatidylglycerophosphate (dioctadecanoyl, n-C18:0) [cytosol] -> ADP [cytosol] + H+ [cytosol] + Phosphatidylglycerophosphate (dioctadecanoyl, n-C18:0) [periplasm] + Phosphate [cytosol]
   Genes: k141_545_20

264. Phosphatidylglycerophosphate transport via ABC system (n-C18:1, periplasm)
   ATP [cytosol] + H2O [cytosol] + Phosphatidylglycerophosphate (dioctadec-11-enoyl, n-C18:1) [cytosol] -> ADP [cytosol] + H+ [cytosol] + Phosphatidylglycerophosphate (dioctadec-11-enoyl, n-C18:1) [periplasm] + Phosphate [cytosol]
   Genes: k141_545_20

265. Phosphate transport in via three Na+ symporter (periplasm)
   3 Sodium [periplasm] + Phosphate [periplasm] -> 3 Sodium [cytosol] + Phosphate [cytosol]
   Genes: k141_1030_4 or k141_887_124

266. Pantothenate sodium symporter (periplasm)
   Sodium [periplasm] + (R)-Pantothenate [periplasm] -> Sodium [cytosol] + (R)-Pantothenate [cytosol]
   Genes: k141_1079_277

267. Propanal transport via channel (periplasm)
   Propanal [cytosol] <-> Propanal [periplasm]

268. Inorganic diphosphatase (one proton translocation) (periplasm), EC 3.6.1.1
   H2O [cytosol] + Diphosphate [cytosol] -> H+ [periplasm] + 2 Phosphate [cytosol]
   Genes: k141_21_1

269. H+/Propionate symporter (periplasm)
   H+ [periplasm] + Propionate (n-C3:0) [periplasm] -> H+ [cytosol] + Propionate (n-C3:0) [cytosol]
   Genes: k141_887_70